A KEGG organism pathway
Organism: Hyphomicrobium denitrificans 1NES1 (Prokaryotes > Bacteria > Alphaproteobacteria > Hyphomicrobium)
Genes are placed on KEGG's reference pathway by orthology. The organism may not use every step.
Only part of this genome's gene assignments is listed here.

## Reaction sequence 1
1. IMP => Xanthosine 5'-phosphate. IMP + NAD+ + H2O <=> Xanthosine 5'-phosphate + NADH + H+ (R01130, EC 1.1.1.205). Catalysed by IMP dehydrogenase: HYPDE_27078.
2. Xanthosine 5'-phosphate => GMP. ATP + Xanthosine 5'-phosphate + Ammonia <=> AMP + Diphosphate + GMP (R01230, EC 6.3.5.2). Catalysed by GMP synthase (glutamine-hydrolysing): guaA (HYPDE_27118). Alternatively: ATP + Xanthosine 5'-phosphate + L-Glutamine + H2O <=> AMP + Diphosphate + GMP + L-Glutamate (R01231, EC 6.3.5.2). Catalysed by GMP synthase (glutamine-hydrolysing): guaA.
3. GMP <=> GDP. ATP + GMP <=> ADP + GDP (R00332, EC 2.7.4.8). Catalysed by guanylate kinase: gmk (HYPDE_30413).
4. GDP <=> GTP. ATP + GDP <=> ADP + GTP (R00330, EC 2.7.4.6). Catalysed by nucleoside-diphosphate kinase: HYPDE_37823.

## Reaction sequence 2
1. UMP <=> UDP. ATP + UMP <=> ADP + UDP (R00158, EC 2.7.4.22). Catalysed by uridylate kinase: pyrH (HYPDE_28978).
2. UDP <=> UTP. ATP + UDP <=> ADP + UTP (R00156, EC 2.7.4.6). Catalysed by nucleoside-diphosphate kinase: HYPDE_37823.
3. UTP => CTP. ATP + UTP + Ammonia <=> ADP + Orthophosphate + CTP (R00571, EC 6.3.4.2). Catalysed by CTP synthase: pyrG (HYPDE_31388). Alternatively: ATP + UTP + L-Glutamine + H2O <=> ADP + Orthophosphate + CTP + L-Glutamate (R00573, EC 6.3.4.2). Catalysed by CTP synthase: pyrG.
4. CTP <=> CDP. ATP + CDP <=> ADP + CTP (R00570, EC 2.7.4.6). Catalysed by nucleoside-diphosphate kinase: HYPDE_37823.

## Reaction sequence 3
1. IMP => N6-(1,2-Dicarboxyethyl)-AMP. GTP + IMP + L-Aspartate <=> GDP + Orthophosphate + N6-(1,2-Dicarboxyethyl)-AMP (R01135, EC 6.3.4.4). Catalysed by adenylosuccinate synthase: HYPDE_35628.
2. N6-(1,2-Dicarboxyethyl)-AMP => AMP. N6-(1,2-Dicarboxyethyl)-AMP <=> Fumarate + AMP (R01083, EC 4.3.2.2). Catalysed by adenylosuccinate lyase: HYPDE_33463.
3. AMP <=> ADP. ATP + AMP <=> 2 ADP (R00127, EC 2.7.4.3). Catalysed by adenylate kinase: adk (HYPDE_32553).
4. ADP <=> ATP. ATP + NDP <=> ADP + Nucleoside triphosphate (R00331, EC 2.7.4.6). Catalysed by nucleoside-diphosphate kinase: HYPDE_37823.

## Reaction sequence 4
1. ADP => dADP. dADP + Thioredoxin disulfide + H2O <=> Thioredoxin + ADP (R02017, EC 1.17.4.1). Catalysed by ribonucleoside-diphosphate reductase alpha chain: HYPDE_33068, HYPDE_37563.
2. dADP <=> dATP. ATP + dADP <=> ADP + dATP (R01137, EC 2.7.4.6). Catalysed by nucleoside-diphosphate kinase: HYPDE_37823.
3. New starting compound: GDP => dGDP. dGDP + Thioredoxin disulfide + H2O <=> GDP + Thioredoxin (R02019, EC 1.17.4.1). Catalysed by ribonucleoside-diphosphate reductase alpha chain: HYPDE_33068, HYPDE_37563.
4. dGDP <=> dGTP. ATP + dGDP <=> ADP + dGTP (R01857, EC 2.7.4.6). Catalysed by nucleoside-diphosphate kinase: HYPDE_37823.
5. New starting compound: CDP => dCDP. dCDP + Thioredoxin disulfide + H2O <=> Thioredoxin + CDP (R02024, EC 1.17.4.1). Catalysed by ribonucleoside-diphosphate reductase alpha chain: HYPDE_33068, HYPDE_37563.
6. dCDP <=> dCTP. ATP + dCDP <=> ADP + dCTP (R02326, EC 2.7.4.6). Catalysed by nucleoside-diphosphate kinase: HYPDE_37823.
7. New starting compound: UDP <=> dUDP. dUDP + Thioredoxin disulfide + H2O <=> Thioredoxin + UDP (R02018, EC 1.17.4.1). Catalysed by ribonucleoside-diphosphate reductase alpha chain: HYPDE_33068, HYPDE_37563.
8. dUDP <=> dUTP. ATP + dUDP <=> ADP + dUTP (R02331, EC 2.7.4.6). Catalysed by nucleoside-diphosphate kinase: HYPDE_37823.

## Reaction sequence 5
1. UDP <=> dUDP. Reaction R02018 (HYPDE_33068, HYPDE_37563), as in step 7 of reaction sequence 4.
2. dUDP <=> dUTP. Reaction R02331 (HYPDE_37823), as in step 8 of reaction sequence 4.
3. dUTP => dUMP. dUTP + H2O <=> dUMP + Diphosphate (R02100, EC 3.6.1.23). Catalysed by dUTP diphosphatase: dut (HYPDE_41658).
4. dUMP => dTMP. dUMP + 5,10-Methylenetetrahydrofolate <=> Dihydrofolate + dTMP (R02101, EC 2.1.1.45). Catalysed by thymidylate synthase: HYPDE_23868.
5. dTMP => dTDP. ATP + dTMP <=> ADP + dTDP (R02094, EC 2.7.4.9). Catalysed by dTMP kinase: HYPDE_30538.
6. dTDP <=> dTTP. ATP + dTDP <=> ADP + dTTP (R02093, EC 2.7.4.6). Catalysed by nucleoside-diphosphate kinase: HYPDE_37823.

## Reaction sequence 6 (genes listed for only part of it)
1. AMP => IMP. Reaction R00181.
2. IMP => Inosine. IMP + H2O <=> Inosine + Orthophosphate (R01126, EC 3.1.3.5). Catalysed by 5'/3'-nucleotidase: surE (HYPDE_29363).
3. From the substrate of step 1: AMP => Adenosine. AMP + H2O <=> Adenosine + Orthophosphate (R00183, EC 3.1.3.5). Catalysed by 5'/3'-nucleotidase: surE.
4. Adenosine => Inosine. Adenosine + H2O <=> Inosine + Ammonia (R01560, EC 3.5.4.4). Catalysed by purine-nucleoside/S-methyl-5'-thioadenosine phosphorylase / adenosine deaminase: HYPDE_36133.
5. Inosine <=> Hypoxanthine. Inosine + Orthophosphate <=> Hypoxanthine + alpha-D-Ribose 1-phosphate (R01863, EC 2.4.2.1). Catalysed by purine-nucleoside/S-methyl-5'-thioadenosine phosphorylase / adenosine deaminase: HYPDE_36133.
6. Hypoxanthine => Xanthine. Reaction R01768 or R01769.
7. Xanthine => Urate. Reaction R02103 or R02107.

## Reaction sequence 7 (genes listed for only part of it)
1. GMP => Guanosine. GMP + H2O <=> Guanosine + Orthophosphate (R01227, EC 3.1.3.5). Catalysed by 5'/3'-nucleotidase: surE.
2. Guanosine <=> Guanine. Guanosine + Orthophosphate <=> Guanine + alpha-D-Ribose 1-phosphate (R02147, EC 2.4.2.1). Catalysed by purine-nucleoside/S-methyl-5'-thioadenosine phosphorylase / adenosine deaminase: HYPDE_36133.
3. Guanine => Xanthine. Reaction R01676.
4. Xanthine => Urate. Reaction R02103 or R02107.

## Further reactions
Adenine <=> AMP. AMP + Diphosphate <=> Adenine + 5-Phospho-alpha-D-ribose 1-diphosphate (R00190, EC 2.4.2.7). Catalysed by adenine phosphoribosyltransferase: HYPDE_36203.
Hypoxanthine => IMP. IMP + Diphosphate <=> Hypoxanthine + 5-Phospho-alpha-D-ribose 1-diphosphate (R01132, EC 2.4.2.8). Catalysed by hypoxanthine phosphoribosyltransferase: HYPDE_37533.
dGTP => Deoxyguanosine. dGTP + H2O <=> Deoxyguanosine + Triphosphate (R01856, EC 3.1.5.1). Catalysed by dGTPase: HYPDE_29313.
dGMP => Deoxyguanosine. dGMP + H2O <=> Deoxyguanosine + Orthophosphate (R01968, EC 3.1.3.5, 3.1.3.89). Catalysed by 5'/3'-nucleotidase: surE; 5'-nucleotidase: HYPDE_28538.
Guanine => GMP. GMP + Diphosphate <=> Guanine + 5-Phospho-alpha-D-ribose 1-diphosphate (R01229, EC 2.4.2.8). Catalysed by hypoxanthine phosphoribosyltransferase: HYPDE_37533.
dGMP <=> dGDP. ATP + dGMP <=> ADP + dGDP (R02090, EC 2.7.4.8). Catalysed by guanylate kinase: gmk.
UMP => Uridine. UMP + H2O <=> Uridine + Orthophosphate (R00963, EC 3.1.3.5). Catalysed by 5'/3'-nucleotidase: surE.
CMP => Cytidine. CMP + H2O <=> Cytidine + Orthophosphate (R00511, EC 3.1.3.5). Catalysed by 5'/3'-nucleotidase: surE.
CMP <=> CDP. ATP + CMP <=> ADP + CDP (R00512, EC 2.7.4.25). Catalysed by CMP/dCMP kinase: cmk (HYPDE_34618).
dUMP => dUDP. ATP + dUMP <=> ADP + dUDP (R02098, EC 2.7.4.9). Catalysed by dTMP kinase: HYPDE_30538.
dUMP => Deoxyuridine. dUMP + H2O <=> Deoxyuridine + Orthophosphate (R02102, EC 3.1.3.5, 3.1.3.89). Catalysed by 5'/3'-nucleotidase: surE; 5'-nucleotidase: HYPDE_28538.
dCMP => Deoxycytidine. dCMP + H2O <=> Deoxycytidine + Orthophosphate (R01664, EC 3.1.3.5, 3.1.3.89). Catalysed by 5'/3'-nucleotidase: surE; 5'-nucleotidase: HYPDE_28538.
dCMP <=> dCDP. ATP + dCMP <=> ADP + dCDP (R01665, EC 2.7.4.25). Catalysed by CMP/dCMP kinase: cmk.
dCTP => dUTP. dCTP + H2O <=> dUTP + Ammonia (R02325, EC 3.5.4.13). Catalysed by dCTP deaminase: HYPDE_22663.
dTMP => Thymidine. dTMP + H2O <=> Thymidine + Orthophosphate (R01569, EC 3.1.3.5, 3.1.3.89). Catalysed by 5'/3'-nucleotidase: surE; 5'-nucleotidase: HYPDE_28538.
dTTP => dTMP. dTTP + H2O <=> dTMP + Diphosphate (R11323, EC 3.6.1.9). Catalysed by nucleoside triphosphate diphosphatase: mazG (HYPDE_30343).
Adenosine <=> Adenine. Adenosine + Orthophosphate <=> Adenine + alpha-D-Ribose 1-phosphate (R01561, EC 2.4.2.1). Catalysed by purine-nucleoside/S-methyl-5'-thioadenosine phosphorylase / adenosine deaminase: HYPDE_36133.
Xanthine => Xanthosine 5'-phosphate. Xanthosine 5'-phosphate + Diphosphate <=> Xanthine + 5-Phospho-alpha-D-ribose 1-diphosphate (R02142, EC 2.4.2.8). Catalysed by hypoxanthine phosphoribosyltransferase: HYPDE_37533.
Xanthosine 5'-phosphate => Xanthosine. Xanthosine 5'-phosphate + H2O <=> Xanthosine + Orthophosphate (R02719, EC 3.1.3.5). Catalysed by 5'/3'-nucleotidase: surE.
ATP => AMP. ATP + H2O <=> AMP + Diphosphate (R00087, EC 3.6.1.9). Catalysed by nucleoside triphosphate diphosphatase: mazG.
GTP => GMP. GTP + H2O <=> GMP + Diphosphate (R00426, EC 3.6.1.9). Catalysed by nucleoside triphosphate diphosphatase: mazG.
UTP => UMP. UTP + H2O <=> UMP + Diphosphate (R00662, EC 3.6.1.9). Catalysed by nucleoside triphosphate diphosphatase: mazG.
CTP => CMP. CTP + H2O <=> CMP + Diphosphate (R00515, EC 3.6.1.9). Catalysed by nucleoside triphosphate diphosphatase: mazG.
XTP => Xanthosine 5'-phosphate. XTP + H2O <=> Xanthosine 5'-phosphate + Diphosphate (R02720, EC 3.6.1.66). Catalysed by XTP/dITP diphosphohydrolase: HYPDE_40813.
dIDP <=> dITP. ATP + dIDP <=> ADP + dITP (R03530, EC 2.7.4.6). Catalysed by nucleoside-diphosphate kinase: HYPDE_37823.
dITP => 2'-Deoxyinosine 5'-phosphate. dITP + H2O <=> 2'-Deoxyinosine 5'-phosphate + Diphosphate (R03531, EC 3.6.1.66). Catalysed by XTP/dITP diphosphohydrolase: HYPDE_40813.
2'-Deoxyinosine 5'-phosphate => Deoxyinosine. 2'-Deoxyinosine 5'-phosphate + H2O <=> Deoxyinosine + Orthophosphate (R12958, EC 3.1.3.5, 3.1.3.89). Catalysed by 5'/3'-nucleotidase: surE; 5'-nucleotidase: HYPDE_28538.
IDP <=> ITP. ATP + IDP <=> ADP + ITP (R00722, EC 2.7.4.6). Catalysed by nucleoside-diphosphate kinase: HYPDE_37823.
dAMP <=> dADP. ATP + dAMP <=> ADP + dADP (R01547, EC 2.7.4.3). Catalysed by adenylate kinase: adk.
dAMP => Deoxyadenosine. dAMP + H2O <=> Deoxyadenosine + Orthophosphate (R02088, EC 3.1.3.5, 3.1.3.89). Catalysed by 5'/3'-nucleotidase: surE; 5'-nucleotidase: HYPDE_28538.

This pathway is Nucleotide metabolism - Hyphomicrobium denitrificans 1NES1.
KEGG pathway hdt01232
Class: Pathway map

## Modules complete in this genome
Adenine ribonucleotide biosynthesis, IMP => ADP,ATP (M00049)
Guanine ribonucleotide biosynthesis, IMP => GDP,GTP (M00050)
Pyrimidine ribonucleotide biosynthesis, UMP => UDP/UTP,CDP/CTP (M00052)
